GCF_000154205.1_ASM15420v1_genomic (zimmmermann-kogadeeva-group/GEMsembler): bile acid 7alpha-dehydroxylation
Organism: an organism or community that the file does not name
4 reactions and 1 gene.

- NAD + Lithocholate ⇌ H+ + NADH + 3-Oxo-5beta-cholanate in the cytosol. 3alpha-Hydroxy-5beta-cholanate:NAD+ oxidoreductase (EC 1.1.1.52), encoded by NZ_DS362245.1_40710_42320.
- NAD + Cholate ⇌ H+ + NADH + (5beta,7alpha,12alpha)-7,12-dihydroxy-3-oxocholan-24-oate in the cytosol. 3,7,12-trioxo-5beta-cholanate dehydrogenase (EC 1.1.1.52), encoded by NZ_DS362245.1_40710_42320.
- NAD + Deoxycholate ⇌ H+ + NADH + (5beta,12alpha)-12-hydroxy-3-oxocholan-24-oate in the cytosol. rxn45097_c0 (EC 1.1.1.52), encoded by NZ_DS362245.1_40710_42320.
- NAD [cytosol] + Cholate [extracellular space] ⇌ H+ [cytosol] + NADH [cytosol] + (5beta,7alpha,12alpha)-7,12-dihydroxy-3-oxocholan-24-oate [extracellular space]. 3-alpha hydroxysteroid dehydrogenase, NAD+ dependent (EC 1.1.1.52), encoded by NZ_DS362245.1_40710_42320.